One subsystem of 34062.31 (emmamglass/Bacterial_Pathogens_GENRE_Database), a genome-scale metabolic model of Faucicola osloensis: 13 reactions and 14 genes.
The model file names no subsystems; reactions are grouped by the subsystem or pathway that their identifiers have in BiGG, VMH, KEGG or MetaCyc, so a group may be only a fragment of its pathway.
Identifiers like mmp:MMP1502 are KEGG genes, often of other species, which seem to stand in for this genome's matching genes.

1. carbon-monoxide,water:ferredoxin oxidoreductase, EC 1.2.7.4
   CO2 + 3 H+ + Reducedferredoxin ⇌ CO + H2O + Oxidizedferredoxin  (cytosol)
   Genes: mmp:MMP1502

2. D-Arabino-Hex-3-Ulose-6-Phosphate Isomerase, EC 5.3.1.27
   D-arabino-6-Phospho-hex-3-ulose ⇌ D-fructose-6-phosphate  (cytosol)
   Genes: mmet:MCMEM_0644

3. Fructose-1,6-Bisphosphatase, Putative / D-Fructose-1,6-Bisphosphate 1-Phosphohydrolase, Putative / Fbpase, Putative, EC 3.1.3.11
   D-fructose-1,6-bisphosphate + H2O ⇌ Phosphate + D-fructose-6-phosphate  (cytosol)
   Genes: mos:AXE82_00555

4. Methylamine:L-glutamate N-methyltransferase, EC 2.1.1.21
   Methanamine + L-Glutamate ⇌ N-Methyl-L-glutamate + NH3  (cytosol)
   Genes: gac:GACE_0276

5. Formylmethanofuran:(acceptor) oxidoreductase, EC 1.2.99.5
   Formylmethanofuran + H2O + A ⇌ Methanofuran + CO2 + AH2  (cytosol)
   Genes: aar:Acear_0784

6. rxn07849, EC 1.2.99.5
   H2O + Formylmethanofuran ⇌ Formate + Methanofuran  (cytosol)
   Genes: aar:Acear_0784

7. S-FORMYLGLUTATHIONE-HYDROLASE-RXN, EC 3.1.2.12
   H2O + S-Formylglutathione ⇌ GSH + Formate + H+  (cytosol)
   Genes: mos:AXE82_08295 or kmi:VW41_01725

8. S-(Hydroxymethyl)Glutathione Synthase, EC 4.4.1.22
   GSH + Formaldehyde ⇌ S-(Hydroxymethyl)glutathione  (cytosol)
   Genes: pkc:PKB_4293

9. RXN-2962, EC 1.-.-.-, 1.1.1.284
   S-(Hydroxymethyl)glutathione + NAD ⇌ S-Formylglutathione + NADH + H+  (cytosol)
   Genes: scl:sce0475 or mos:AXE82_08300 or cuu:BKK79_15640

10. Formate dehydrogenase (NADP+), EC 1.17.1.10, 1.2.1.43
   NADP + Formate → NADPH + CO2  (cytosol)
   Genes: dgi:Desgi_3847

11. L-glutamate:coenzyme F420-0 ligase (GDP-forming), EC 6.3.2.31
   10-[(2S,3S,4R)-5-{[(1S)-1-carboxylatoethyl phosphonato]oxy}-2,3,4-trihydroxypentyl]-8-hydroxy- 2,4-dioxo-2H,3H,4H,10H-pyrimido[4,5-b]quinolin-3-ide + L-Glutamate + GTP → Coenzyme F420-1 + Phosphate + GDP + H+  (cytosol)
   Genes: sbh:SBI_04466

12. L-glutamate:coenzyme F420-1 ligase (GDP-forming), EC 6.3.2.34
   Coenzyme F420-1 + L-Glutamate + GTP → Coenzyme F420 + Phosphate + GDP + H+  (cytosol)
   Genes: sbh:SBI_04466

13. Fructose-Bisphosphate Aldolase, Putative, EC 4.1.2.13
   Glycerone-phosphate + Glyceraldehyde3-phosphate ⇌ D-fructose-1,6-bisphosphate  (cytosol)
   Genes: mos:AXE82_01010

Genes: scl:sce0475, mos:AXE82_08300, cuu:BKK79_15640, mmp:MMP1502, mmet:MCMEM_0644, mos:AXE82_00555, mos:AXE82_08295, kmi:VW41_01725, gac:GACE_0276, aar:Acear_0784, pkc:PKB_4293, dgi:Desgi_3847, sbh:SBI_04466, mos:AXE82_01010

Subsystem: Methane metabolism